modelKMX_HSA (edkerk/pcSecYeastSpecies): Transport (part 57 of 101)
Organism: an organism or community that the file does not name
21474 reactions and 269 genes.
The model file names no subsystems; reactions are grouped by the subsystem or pathway that their identifiers have in BiGG, VMH, KEGG or MetaCyc, so a group may be only a fragment of its pathway.

- KLMA 40343 OG M1 M9 misf G6 [cytoplasm] → 8 N-acetyl-alpha-D-glucosamine 1-phosphate [cytoplasm] + 30 D-mannose [endoplasmic reticulum] + KLMA 40343 misfolding [cytoplasm]. KLMA 40343 OG M1 M9 ERAD sec Dsk2p Rad23p Png1p Uba1p complex, no gene assigned.
- 2 H2O [cytoplasm] + 2 GTP [cytoplasm] + KLMA 40343 OG M1 M8 GNG G4 GOG G2 mature[Golgi] [Golgi] → 2 H+ [cytoplasm] + 2 phosphate [cytoplasm] + 2 GDP [cytoplasm] + KLMA 40343 OG M1 M8 GNG G4 GOG G2 mature COPI G1 [cytoplasm]. KLMA 40343 OG M1 M8 GNG G4 GOG G2 mature GLER COPI formation Arf1p Gea1p Gea2p Rer1p Erd2p Cop1p Sec26p Sec27p Sec21p Ret2p Sec28p Ret3p, no gene assigned.
- KLMA 40343 OG M1 M8 GNG G4 GOG G2 mature COPI G1 [cytoplasm] → KLMA_40343_mature [endoplasmic reticulum]. KLMA 40343 OG M1 M8 GNG G4 GOG G2 mature GLER COPI uncoating and fission Rer1p Ret2p Cop1p Sec27p Sec21p Bet1p, no gene assigned.
- KLMA 40344 peptide [cytoplasm] → KLMA 40344 peptide [nucleus]. Importing KLMA_40344 into n, no gene assigned.
- KLMA 40344 subunit [nucleus] → KLMA 40344 subunit [cytoplasm]. export KLMA_40344 subunit from n, no gene assigned.
- H2O [cytoplasm] + KLMA 40359 translocate 3 [cytoplasm] → KLMA_40359 [endoplasmic reticulum] + KLMA_40359_sp [endoplasmic reticulum]. KLMA_40359 Signal peptidase, no gene assigned.
- dolichyl D-mannosyl phosphate [endoplasmic reticulum] + KLMA_40359 [endoplasmic reticulum] → dolichyl phosphate[endoplasmic reticulum] + KLMA_40359_OG_M1 [endoplasmic reticulum]. KLMA_40359_OG_EROG_Pmt2p_Pmt5p_Pmt1p_Pmt6p_Pmt4p_Pmt3p_complex ER O-glycosylation, no gene assigned.
- 2 Glucose(3)Mannose(9)GlucoseNAc(2)-PP-dolichol [endoplasmic reticulum] + KLMA_40359_OG_M1 [endoplasmic reticulum] → 2 dolichyl phosphate[endoplasmic reticulum] + KLMA_40359_OG_M1_G3M9 [endoplasmic reticulum]. KLMA_40359_OG_M1_ERNG_NG_OSTC_complex ER N-glycosylation, no gene assigned.
- KLMA_40359_sp [endoplasmic reticulum] → KLMA 40359 sp [cytoplasm]. KLMA_40359_export sp to cytosol, no gene assigned.
- 8 Ubiquitin for Transfer [cytoplasm] + KLMA_40359_OG_M1_M9_misf_G5 [endoplasmic reticulum] → 8 Ubiquitin [cytoplasm] + KLMA 40359 OG M1 M9 misf G6 [cytoplasm]. KLMA_40359_OG_M1_M9_Survaliancecplx formation of misfoled protein_Yos9p_Hrd1p_Hrd3p, no gene assigned.
- KLMA 40359 OG M1 M9 misf G6 [cytoplasm] → 4 N-acetyl-alpha-D-glucosamine 1-phosphate [cytoplasm] + 15 D-mannose [endoplasmic reticulum] + KLMA 40359 misfolding [cytoplasm]. KLMA 40359 OG M1 M9 ERAD sec Dsk2p Rad23p Png1p Uba1p complex, no gene assigned.
- H2O [cytoplasm] + GTP [cytoplasm] + KLMA 40359 OG M1 M8 GNG G4 GOG G2 mature[Golgi] [Golgi] → H+ [cytoplasm] + phosphate [cytoplasm] + GDP [cytoplasm] + KLMA_40359_OG_M1_M8_GNG_G4_GOG_G2_mature [cell envelope]. KLMA 40359 OG M1 M8 GNG G4 GOG G2 mature HDSVI Arf1p Pep12p Swa2p Chc1p Clc1p Apl4p Apl2p Apm1p Aps1p, no gene assigned.
- H2O [cytoplasm] + GTP [cytoplasm] + KLMA_40359_OG_M1_M8_GNG_G4_GOG_G2_mature [cell envelope] → H+ [cytoplasm] + phosphate [cytoplasm] + GDP [cytoplasm] + KLMA 40359 folding [extracellular]. KLMA 40359 OG M1 M8 GNG G4 GOG G2 mature HDSVII Vps1p Chc1p Clc1p, no gene assigned.
- KLMA 40359 folding [extracellular] → r 0744 1 complex [cytoplasm]. r_0744_1_complex_formation, no gene assigned.
- H2O [cytoplasm] + KLMA 40361 translocate 3 [cytoplasm] → KLMA_40361 [endoplasmic reticulum] + KLMA_40361_sp [endoplasmic reticulum]. KLMA_40361 Signal peptidase, no gene assigned.
- dolichyl D-mannosyl phosphate [endoplasmic reticulum] + KLMA_40361 [endoplasmic reticulum] → dolichyl phosphate[endoplasmic reticulum] + KLMA_40361_OG_M1 [endoplasmic reticulum]. KLMA_40361_OG_EROG_Pmt2p_Pmt5p_Pmt1p_Pmt6p_Pmt4p_Pmt3p_complex ER O-glycosylation, no gene assigned.
- KLMA_40361_sp [endoplasmic reticulum] → KLMA 40361 sp [cytoplasm]. KLMA_40361_export sp to cytosol, no gene assigned.
- 8 Ubiquitin for Transfer [cytoplasm] + KLMA_40361_OG_M1_misf_G5 [endoplasmic reticulum] → 8 Ubiquitin [cytoplasm] + KLMA 40361 OG M1 misf G6 [cytoplasm]. KLMA_40361_OG_M1_Survaliancecplx formation of misfoled protein_Yos9p_Hrd1p_Hrd3p, no gene assigned.
- KLMA 40361 OG M1 misf G6 [cytoplasm] → D-mannose [endoplasmic reticulum] + KLMA 40361 misfolding [cytoplasm]. KLMA 40361 OG M1 ERAD sec Dsk2p Rad23p Png1p Uba1p complex, no gene assigned.
- H2O [cytoplasm] + GTP [cytoplasm] + KLMA 40361 OG M1 GOG G2 mature[Golgi] [Golgi] → H+ [cytoplasm] + phosphate [cytoplasm] + GDP [cytoplasm] + KLMA_40361_folding [cell envelope]. KLMA 40361 OG M1 GOG G2 mature LDSV Arf1p Sec3p Sec5p Sec6p Sec8p Sec10p Sec15p Exo70p Exo84p Sec4p Chc1p Clc1p, no gene assigned.
- KLMA_40361_folding [cell envelope] → r 1631 5 fwd complex [cytoplasm]. r_1631_5_fwd_complex_formation, no gene assigned.
- KLMA_40361_folding [cell envelope] → r 1631 5 rvs complex [cytoplasm]. r_1631_5_rvs_complex_formation, no gene assigned.
- 9 ATP [cytoplasm] + 9 H2O [cytoplasm] + KLMA 40368 translocate 3 [cytoplasm] → 9 H+ [cytoplasm] + 9 ADP [cytoplasm] + 9 phosphate [cytoplasm] + KLMA_40368 [endoplasmic reticulum]. KLMA_40368_Post_translation_PSTA_sec_BIP_NEFS_complex, no gene assigned.
- 8 Ubiquitin for Transfer [cytoplasm] + KLMA_40368_DSB_OG_M1_M9_misf_G5 [endoplasmic reticulum] → 8 Ubiquitin [cytoplasm] + KLMA 40368 DSB OG M1 M9 misf G6 [cytoplasm]. KLMA_40368_DSB_OG_M1_M9_Survaliancecplx formation of misfoled protein_Yos9p_Hrd1p_Hrd3p, no gene assigned.
- KLMA 40368 DSB OG M1 M9 misf G6 [cytoplasm] → 2 N-acetyl-alpha-D-glucosamine 1-phosphate [cytoplasm] + 8 D-mannose [endoplasmic reticulum] + KLMA 40368 misfolding [cytoplasm]. KLMA 40368 DSB OG M1 M9 ERAD sec Dsk2p Rad23p Png1p Uba1p complex, no gene assigned.
- KLMA 40368 DSB OG M1 M8 GNG G4 GOG G2 mature[Golgi] [Golgi] → KLMA 40368 folding [peroxisome]. KLMA 40368 DSB OG M1 M8 GNG G4 GOG G2 mature transportFromGolgiToOthercompartment, no gene assigned.
- KLMA 40368 folding [peroxisome] → r 0716 fwd complex [cytoplasm]. r_0716_fwd_complex_formation, no gene assigned.
- KLMA 40368 folding [peroxisome] → r 0716 rvs complex [cytoplasm]. r_0716_rvs_complex_formation, no gene assigned.
- H2O [cytoplasm] + KLMA 40391 translocate 3 [cytoplasm] → KLMA_40391 [endoplasmic reticulum] + KLMA_40391_sp [endoplasmic reticulum]. KLMA_40391 Signal peptidase, no gene assigned.
- 3 Glucose(3)Mannose(9)GlucoseNAc(2)-PP-dolichol [endoplasmic reticulum] + KLMA_40391 [endoplasmic reticulum] → 3 dolichyl phosphate[endoplasmic reticulum] + KLMA_40391_G3M9 [endoplasmic reticulum]. KLMA_40391_ERNG_NG_OSTC_complex ER N-glycosylation, no gene assigned.
- KLMA_40391_sp [endoplasmic reticulum] → KLMA 40391 sp [cytoplasm]. KLMA_40391_export sp to cytosol, no gene assigned.
- 8 Ubiquitin for Transfer [cytoplasm] + KLMA_40391_M9_misf_G5 [endoplasmic reticulum] → 8 Ubiquitin [cytoplasm] + KLMA 40391 M9 misf G6 [cytoplasm]. KLMA_40391_M9_Survaliancecplx formation of misfoled protein_Yos9p_Hrd1p_Hrd3p, no gene assigned.
- KLMA 40391 M9 misf G6 [cytoplasm] → 6 N-acetyl-alpha-D-glucosamine 1-phosphate [cytoplasm] + 21 D-mannose [endoplasmic reticulum] + KLMA 40391 misfolding [cytoplasm]. KLMA 40391 M9 ERAD sec Dsk2p Rad23p Png1p Uba1p complex, no gene assigned.
- KLMA 40391 M8 GNG G4 mature[Golgi] [Golgi] → KLMA 40391 folding [cytoplasm]. KLMA 40391 M8 GNG G4 mature transportFromGolgiToOthercompartment, no gene assigned.
- KLMA 40404 peptide [cytoplasm] → KLMA 40404 peptide [mitochondrion]. Importing KLMA_40404 into m, no gene assigned.
- KLMA 40404 subunit [mitochondrion] → KLMA 40404 subunit [cytoplasm]. export KLMA_40404 subunit from m, no gene assigned.
- 21 ATP [cytoplasm] + 21 H2O [cytoplasm] + KLMA 40417 translocate 3 [cytoplasm] → 21 H+ [cytoplasm] + 21 ADP [cytoplasm] + 21 phosphate [cytoplasm] + KLMA_40417 [endoplasmic reticulum]. KLMA_40417_Post_translation_PSTA_sec_BIP_NEFS_complex, no gene assigned.
- 8 Ubiquitin for Transfer [cytoplasm] + KLMA_40417_misf_G5 [endoplasmic reticulum] → 8 Ubiquitin [cytoplasm] + KLMA 40417 misf G6 [cytoplasm]. KLMA_40417_Survaliancecplx formation of misfoled protein_Yos9p_Hrd1p_Hrd3p, no gene assigned.
- H2O [cytoplasm] + GTP [cytoplasm] + KLMA 40417 mature[Golgi] [Golgi] → H+ [cytoplasm] + phosphate [cytoplasm] + GDP [cytoplasm] + KLMA_40417_folding [cell envelope]. KLMA 40417 mature LDSV Arf1p Sec3p Sec5p Sec6p Sec8p Sec10p Sec15p Exo70p Exo84p Sec4p Chc1p Clc1p, no gene assigned.
- KLMA_40417_folding [cell envelope] → r 0177 10 complex [cytoplasm]. r_0177_10_complex_formation, no gene assigned.
- 8 ATP [cytoplasm] + 8 H2O [cytoplasm] + KLMA 40419 translocate 3 [cytoplasm] → 8 H+ [cytoplasm] + 8 ADP [cytoplasm] + 8 phosphate [cytoplasm] + KLMA_40419 [endoplasmic reticulum]. KLMA_40419_Post_translation_PSTA_sec_BIP_NEFS_complex, no gene assigned.
- 8 Ubiquitin for Transfer [cytoplasm] + KLMA_40419_misf_G5 [endoplasmic reticulum] → 8 Ubiquitin [cytoplasm] + KLMA 40419 misf G6 [cytoplasm]. KLMA_40419_Survaliancecplx formation of misfoled protein_Yos9p_Hrd1p_Hrd3p, no gene assigned.
- H2O [cytoplasm] + GTP [cytoplasm] + KLMA 40419 mature[Golgi] [Golgi] → H+ [cytoplasm] + phosphate [cytoplasm] + GDP [cytoplasm] + KLMA_40419_folding [cell envelope]. KLMA 40419 mature LDSV Arf1p Sec3p Sec5p Sec6p Sec8p Sec10p Sec15p Exo70p Exo84p Sec4p Chc1p Clc1p, no gene assigned.
- KLMA_40419_folding [cell envelope] → r 1328 complex [cytoplasm]. r_1328_complex_formation, no gene assigned.
- KLMA_40419_folding [cell envelope] → r 1353 1 complex [cytoplasm]. r_1353_1_complex_formation, no gene assigned.
- H2O [cytoplasm] + KLMA 40436 translocate 3 [cytoplasm] → KLMA_40436 [endoplasmic reticulum] + KLMA_40436_sp [endoplasmic reticulum]. KLMA_40436 Signal peptidase, no gene assigned.
- dolichyl D-mannosyl phosphate [endoplasmic reticulum] + KLMA_40436 [endoplasmic reticulum] → dolichyl phosphate[endoplasmic reticulum] + KLMA_40436_OG_M1 [endoplasmic reticulum]. KLMA_40436_OG_EROG_Pmt2p_Pmt5p_Pmt1p_Pmt6p_Pmt4p_Pmt3p_complex ER O-glycosylation, no gene assigned.
- Glucose(3)Mannose(9)GlucoseNAc(2)-PP-dolichol [endoplasmic reticulum] + KLMA_40436_OG_M1 [endoplasmic reticulum] → dolichyl phosphate[endoplasmic reticulum] + KLMA_40436_OG_M1_G3M9 [endoplasmic reticulum]. KLMA_40436_OG_M1_ERNG_NG_OSTC_complex ER N-glycosylation, no gene assigned.
- KLMA_40436_sp [endoplasmic reticulum] → KLMA 40436 sp [cytoplasm]. KLMA_40436_export sp to cytosol, no gene assigned.
- 8 Ubiquitin for Transfer [cytoplasm] + KLMA_40436_OG_M1_M9_misf_G5 [endoplasmic reticulum] → 8 Ubiquitin [cytoplasm] + KLMA 40436 OG M1 M9 misf G6 [cytoplasm]. KLMA_40436_OG_M1_M9_Survaliancecplx formation of misfoled protein_Yos9p_Hrd1p_Hrd3p, no gene assigned.
- KLMA 40436 OG M1 M9 misf G6 [cytoplasm] → 2 N-acetyl-alpha-D-glucosamine 1-phosphate [cytoplasm] + 8 D-mannose [endoplasmic reticulum] + KLMA 40436 misfolding [cytoplasm]. KLMA 40436 OG M1 M9 ERAD sec Dsk2p Rad23p Png1p Uba1p complex, no gene assigned.
- H2O [cytoplasm] + GTP [cytoplasm] + KLMA 40436 OG M1 M8 GNG G4 GOG G2 mature[Golgi] [Golgi] → H+ [cytoplasm] + phosphate [cytoplasm] + GDP [cytoplasm] + KLMA_40436_folding [cell envelope]. KLMA 40436 OG M1 M8 GNG G4 GOG G2 mature LDSV Arf1p Sec3p Sec5p Sec6p Sec8p Sec10p Sec15p Exo70p Exo84p Sec4p Chc1p Clc1p, no gene assigned.
- KLMA_40436_folding [cell envelope] → r 0321 complex [cytoplasm]. r_0321_complex_formation, no gene assigned.
- H2O [cytoplasm] + KLMA 40445 translocate 3 [cytoplasm] → KLMA_40445 [endoplasmic reticulum] + KLMA_40445_sp [endoplasmic reticulum]. KLMA_40445 Signal peptidase, no gene assigned.
- 6 Glucose(3)Mannose(9)GlucoseNAc(2)-PP-dolichol [endoplasmic reticulum] + KLMA_40445 [endoplasmic reticulum] → 6 dolichyl phosphate[endoplasmic reticulum] + KLMA_40445_G3M9 [endoplasmic reticulum]. KLMA_40445_ERNG_NG_OSTC_complex ER N-glycosylation, no gene assigned.
- KLMA_40445_sp [endoplasmic reticulum] → KLMA 40445 sp [cytoplasm]. KLMA_40445_export sp to cytosol, no gene assigned.
- 8 Ubiquitin for Transfer [cytoplasm] + KLMA_40445_M9_misf_G5 [endoplasmic reticulum] → 8 Ubiquitin [cytoplasm] + KLMA 40445 M9 misf G6 [cytoplasm]. KLMA 40445 M9 ERADM sec Sbh1p Sss1p Ssh1p Cdc48p Ubx2p Ufd1p Npl4p complex, no gene assigned.
- KLMA 40445 M9 misf G6 [cytoplasm] → 12 N-acetyl-alpha-D-glucosamine 1-phosphate [cytoplasm] + 42 D-mannose [endoplasmic reticulum] + KLMA 40445 misfolding [cytoplasm]. KLMA 40445 M9 ERAD sec Dsk2p Rad23p Png1p Uba1p complex, no gene assigned.
- 2 H2O [cytoplasm] + 2 GTP [cytoplasm] + KLMA 40445 M8 GNG G4 mature[Golgi] [Golgi] → 2 H+ [cytoplasm] + 2 phosphate [cytoplasm] + 2 GDP [cytoplasm] + KLMA 40445 M8 GNG G4 mature COPI G1 [cytoplasm]. KLMA 40445 M8 GNG G4 mature GLER COPI formation Arf1p Gea1p Gea2p Rer1p Erd2p Cop1p Sec26p Sec27p Sec21p Ret2p Sec28p Ret3p, no gene assigned.
- KLMA 40445 M8 GNG G4 mature COPI G1 [cytoplasm] → KLMA_40445_mature [endoplasmic reticulum]. KLMA 40445 M8 GNG G4 mature GLER COPI uncoating and fission Rer1p Ret2p Cop1p Sec27p Sec21p Bet1p, no gene assigned.
- KLMA_40445_mature [endoplasmic reticulum] → KLMA_40445_folding [endoplasmic reticulum membrane]. KLMA_40445_M8_GNG_G4_mature_GLER3_final demand, no gene assigned.
- KLMA_40445_folding [endoplasmic reticulum membrane] → r 1059 complex [cytoplasm]. r_1059_complex_formation, no gene assigned.
- H2O [cytoplasm] + KLMA 40459 translocate 3 [cytoplasm] → KLMA_40459 [endoplasmic reticulum] + KLMA_40459_sp [endoplasmic reticulum]. KLMA_40459 Signal peptidase, no gene assigned.
- KLMA_40459_sp [endoplasmic reticulum] → KLMA 40459 sp [cytoplasm]. KLMA_40459_export sp to cytosol, no gene assigned.
- 8 Ubiquitin for Transfer [cytoplasm] + KLMA_40459_misf_G5 [endoplasmic reticulum] → 8 Ubiquitin [cytoplasm] + KLMA 40459 misf G6 [cytoplasm]. KLMA_40459_ERADM_sec_Sbh1p_Sss1p_Ssh1p_Cdc48p_Ubx2p_Ufd1p_Npl4p_complex, no gene assigned.
- 2 H2O [cytoplasm] + 2 GTP [cytoplasm] + KLMA 40459 mature[Golgi] [Golgi] → 2 H+ [cytoplasm] + 2 phosphate [cytoplasm] + 2 GDP [cytoplasm] + KLMA 40459 mature COPI G1 [cytoplasm]. KLMA 40459 mature GLER COPI formation Arf1p Gea1p Gea2p Rer1p Erd2p Cop1p Sec26p Sec27p Sec21p Ret2p Sec28p Ret3p, no gene assigned.
- KLMA 40459 mature COPI G1 [cytoplasm] → KLMA_40459_mature [endoplasmic reticulum]. KLMA 40459 mature GLER COPI uncoating and fission Rer1p Ret2p Cop1p Sec27p Sec21p Bet1p, no gene assigned.
- KLMA_40459_mature [endoplasmic reticulum] → KLMA_40459_folding [endoplasmic reticulum membrane]. KLMA_40459_mature_GLER3_final demand, no gene assigned.
- KLMA_40459_folding [endoplasmic reticulum membrane] → r 1223 20 complex [cytoplasm]. r_1223_20_complex_formation, no gene assigned.
- KLMA_40459_folding [endoplasmic reticulum membrane] → r 1225 20 complex [cytoplasm]. r_1225_20_complex_formation, no gene assigned.
- KLMA_40459_folding [endoplasmic reticulum membrane] → r 1227 19 complex [cytoplasm]. r_1227_19_complex_formation, no gene assigned.
- KLMA_40459_folding [endoplasmic reticulum membrane] → r 1229 19 complex [cytoplasm]. r_1229_19_complex_formation, no gene assigned.
- KLMA_40459_folding [endoplasmic reticulum membrane] → r 1231 19 complex [cytoplasm]. r_1231_19_complex_formation, no gene assigned.
- KLMA_40459_folding [endoplasmic reticulum membrane] → r 1280 19 complex [cytoplasm]. r_1280_19_complex_formation, no gene assigned.
- KLMA_40459_folding [endoplasmic reticulum membrane] → r 1287 19 complex [cytoplasm]. r_1287_19_complex_formation, no gene assigned.
- KLMA_40459_folding [endoplasmic reticulum membrane] → r 1290 19 complex [cytoplasm]. r_1290_19_complex_formation, no gene assigned.
- KLMA_40459_folding [endoplasmic reticulum membrane] → r 1300 18 complex [cytoplasm]. r_1300_18_complex_formation, no gene assigned.
- KLMA_40459_folding [endoplasmic reticulum membrane] → r 1302 19 complex [cytoplasm]. r_1302_19_complex_formation, no gene assigned.
- H2O [cytoplasm] + KLMA 40467 translocate 3 [cytoplasm] → KLMA_40467 [endoplasmic reticulum] + KLMA_40467_sp [endoplasmic reticulum]. KLMA_40467 Signal peptidase, no gene assigned.
- KLMA_40467_sp [endoplasmic reticulum] → KLMA 40467 sp [cytoplasm]. KLMA_40467_export sp to cytosol, no gene assigned.
- 8 Ubiquitin for Transfer [cytoplasm] + KLMA_40467_misf_G5 [endoplasmic reticulum] → 8 Ubiquitin [cytoplasm] + KLMA 40467 misf G6 [cytoplasm]. KLMA_40467_Survaliancecplx formation of misfoled protein_Yos9p_Hrd1p_Hrd3p, no gene assigned.
- KLMA 40467 mature[Golgi] [Golgi] → KLMA 40467 folding [mitochondrion]. KLMA 40467 mature transportFromGolgiToOthercompartment, no gene assigned.
- KLMA 40467 folding [mitochondrion] → r 0175 7 complex [cytoplasm]. r_0175_7_complex_formation, no gene assigned.
- H2O [cytoplasm] + KLMA 40468 translocate 3 [cytoplasm] → KLMA_40468 [endoplasmic reticulum] + KLMA_40468_sp [endoplasmic reticulum]. KLMA_40468 Signal peptidase, no gene assigned.
- KLMA_40468_sp [endoplasmic reticulum] → KLMA 40468 sp [cytoplasm]. KLMA_40468_export sp to cytosol, no gene assigned.
- 8 Ubiquitin for Transfer [cytoplasm] + KLMA_40468_misf_G5 [endoplasmic reticulum] → 8 Ubiquitin [cytoplasm] + KLMA 40468 misf G6 [cytoplasm]. KLMA_40468_Survaliancecplx formation of misfoled protein_Yos9p_Hrd1p_Hrd3p, no gene assigned.
- H2O [cytoplasm] + GTP [cytoplasm] + KLMA 40468 mature[Golgi] [Golgi] → H+ [cytoplasm] + phosphate [cytoplasm] + GDP [cytoplasm] + KLMA_40468_folding [cell envelope]. KLMA 40468 mature LDSV Arf1p Sec3p Sec5p Sec6p Sec8p Sec10p Sec15p Exo70p Exo84p Sec4p Chc1p Clc1p, no gene assigned.
- KLMA_40468_folding [cell envelope] → r 0175 6 complex [cytoplasm]. r_0175_6_complex_formation, no gene assigned.
- KLMA 40470 peptide [cytoplasm] → KLMA 40470 peptide [mitochondrion]. Importing KLMA_40470 into m, no gene assigned.
- KLMA 40470 subunit [mitochondrion] → KLMA 40470 subunit [cytoplasm]. export KLMA_40470 subunit from m, no gene assigned.
- H2O [cytoplasm] + KLMA 40471 translocate 3 [cytoplasm] → KLMA_40471 [endoplasmic reticulum] + KLMA_40471_sp [endoplasmic reticulum]. KLMA_40471 Signal peptidase, no gene assigned.
- KLMA_40471_sp [endoplasmic reticulum] → KLMA 40471 sp [cytoplasm]. KLMA_40471_export sp to cytosol, no gene assigned.
- 8 Ubiquitin for Transfer [cytoplasm] + KLMA_40471_GPI_G6_M9_misf_G5 [endoplasmic reticulum] → 8 Ubiquitin [cytoplasm] + KLMA 40471 GPI G6 M9 misf G6 [cytoplasm]. KLMA 40471 GPI G6 M9 ERADM sec Sbh1p Sss1p Ssh1p Cdc48p Ubx2p Ufd1p Npl4p complex, no gene assigned.
- KLMA 40471 GPI G6 M9 misf G6 [cytoplasm] → 2 N-acetyl-alpha-D-glucosamine 1-phosphate [cytoplasm] + 7 D-mannose [endoplasmic reticulum] + KLMA 40471 misfolding [cytoplasm]. KLMA 40471 GPI G6 M9 ERAD sec Dsk2p Rad23p Png1p Uba1p complex, no gene assigned.
- 2 H2O [cytoplasm] + 2 GTP [cytoplasm] + KLMA 40471 GPI G6 M8 GNG G4 mature[Golgi] [Golgi] → 2 H+ [cytoplasm] + 2 phosphate [cytoplasm] + 2 GDP [cytoplasm] + KLMA 40471 GPI G6 M8 GNG G4 mature COPI G1 [cytoplasm]. KLMA 40471 GPI G6 M8 GNG G4 mature GLER COPI formation Arf1p Gea1p Gea2p Rer1p Erd2p Cop1p Sec26p Sec27p Sec21p Ret2p Sec28p Ret3p, no gene assigned.
- KLMA 40471 GPI G6 M8 GNG G4 mature COPI G1 [cytoplasm] → KLMA_40471_mature [endoplasmic reticulum]. KLMA 40471 GPI G6 M8 GNG G4 mature GLER COPI uncoating and fission Rer1p Ret2p Cop1p Sec27p Sec21p Bet1p, no gene assigned.
- H2O [cytoplasm] + KLMA 40486 translocate 3 [cytoplasm] → KLMA_40486 [endoplasmic reticulum] + KLMA_40486_sp [endoplasmic reticulum]. KLMA_40486 Signal peptidase, no gene assigned.
- dolichyl D-mannosyl phosphate [endoplasmic reticulum] + KLMA_40486 [endoplasmic reticulum] → dolichyl phosphate[endoplasmic reticulum] + KLMA_40486_OG_M1 [endoplasmic reticulum]. KLMA_40486_OG_EROG_Pmt2p_Pmt5p_Pmt1p_Pmt6p_Pmt4p_Pmt3p_complex ER O-glycosylation, no gene assigned.
- Glucose(3)Mannose(9)GlucoseNAc(2)-PP-dolichol [endoplasmic reticulum] + KLMA_40486_OG_M1 [endoplasmic reticulum] → dolichyl phosphate[endoplasmic reticulum] + KLMA_40486_OG_M1_G3M9 [endoplasmic reticulum]. KLMA_40486_OG_M1_ERNG_NG_OSTC_complex ER N-glycosylation, no gene assigned.
- KLMA_40486_sp [endoplasmic reticulum] → KLMA 40486 sp [cytoplasm]. KLMA_40486_export sp to cytosol, no gene assigned.
- 8 Ubiquitin for Transfer [cytoplasm] + KLMA_40486_OG_M1_M9_misf_G5 [endoplasmic reticulum] → 8 Ubiquitin [cytoplasm] + KLMA 40486 OG M1 M9 misf G6 [cytoplasm]. KLMA 40486 OG M1 M9 ERADM sec Sbh1p Sss1p Ssh1p Cdc48p Ubx2p Ufd1p Npl4p complex, no gene assigned.
- KLMA 40486 OG M1 M9 misf G6 [cytoplasm] → 2 N-acetyl-alpha-D-glucosamine 1-phosphate [cytoplasm] + 8 D-mannose [endoplasmic reticulum] + KLMA 40486 misfolding [cytoplasm]. KLMA 40486 OG M1 M9 ERAD sec Dsk2p Rad23p Png1p Uba1p complex, no gene assigned.
- 2 H2O [cytoplasm] + 2 GTP [cytoplasm] + KLMA 40486 OG M1 M8 GNG G4 GOG G2 mature[Golgi] [Golgi] → 2 H+ [cytoplasm] + 2 phosphate [cytoplasm] + 2 GDP [cytoplasm] + KLMA 40486 OG M1 M8 GNG G4 GOG G2 mature COPI G1 [cytoplasm]. KLMA 40486 OG M1 M8 GNG G4 GOG G2 mature GLER COPI formation Arf1p Gea1p Gea2p Rer1p Erd2p Cop1p Sec26p Sec27p Sec21p Ret2p Sec28p Ret3p, no gene assigned.
- KLMA 40486 OG M1 M8 GNG G4 GOG G2 mature COPI G1 [cytoplasm] → KLMA_40486_mature [endoplasmic reticulum]. KLMA 40486 OG M1 M8 GNG G4 GOG G2 mature GLER COPI uncoating and fission Rer1p Ret2p Cop1p Sec27p Sec21p Bet1p, no gene assigned.
- KLMA_40486_mature [endoplasmic reticulum] → KLMA_40486_folding [endoplasmic reticulum membrane]. KLMA_40486_OG_M1_M8_GNG_G4_GOG_G2_mature_GLER3_final demand, no gene assigned.
- KLMA_40486_folding [endoplasmic reticulum membrane] → r 0908 3 fwd complex [cytoplasm]. r_0908_3_fwd_complex_formation, no gene assigned.
- KLMA_40486_folding [endoplasmic reticulum membrane] → r 0908 3 rvs complex [cytoplasm]. r_0908_3_rvs_complex_formation, no gene assigned.
- KLMA 40488 peptide [cytoplasm] → KLMA 40488 peptide [mitochondrion]. Importing KLMA_40488 into m, no gene assigned.
- KLMA 40488 subunit [mitochondrion] → KLMA 40488 subunit [cytoplasm]. export KLMA_40488 subunit from m, no gene assigned.
- H2O [cytoplasm] + KLMA 40491 translocate 3 [cytoplasm] → KLMA_40491 [endoplasmic reticulum] + KLMA_40491_sp [endoplasmic reticulum]. KLMA_40491 Signal peptidase, no gene assigned.
- dolichyl D-mannosyl phosphate [endoplasmic reticulum] + KLMA_40491 [endoplasmic reticulum] → dolichyl phosphate[endoplasmic reticulum] + KLMA_40491_OG_M1 [endoplasmic reticulum]. KLMA_40491_OG_EROG_Pmt2p_Pmt5p_Pmt1p_Pmt6p_Pmt4p_Pmt3p_complex ER O-glycosylation, no gene assigned.
- 2 Glucose(3)Mannose(9)GlucoseNAc(2)-PP-dolichol [endoplasmic reticulum] + KLMA_40491_OG_M1 [endoplasmic reticulum] → 2 dolichyl phosphate[endoplasmic reticulum] + KLMA_40491_OG_M1_G3M9 [endoplasmic reticulum]. KLMA_40491_OG_M1_ERNG_NG_OSTC_complex ER N-glycosylation, no gene assigned.
- KLMA_40491_sp [endoplasmic reticulum] → KLMA 40491 sp [cytoplasm]. KLMA_40491_export sp to cytosol, no gene assigned.
- 8 Ubiquitin for Transfer [cytoplasm] + KLMA_40491_OG_M1_M9_misf_G5 [endoplasmic reticulum] → 8 Ubiquitin [cytoplasm] + KLMA 40491 OG M1 M9 misf G6 [cytoplasm]. KLMA_40491_OG_M1_M9_Survaliancecplx formation of misfoled protein_Yos9p_Hrd1p_Hrd3p, no gene assigned.
- KLMA 40491 OG M1 M9 misf G6 [cytoplasm] → 4 N-acetyl-alpha-D-glucosamine 1-phosphate [cytoplasm] + 15 D-mannose [endoplasmic reticulum] + KLMA 40491 misfolding [cytoplasm]. KLMA 40491 OG M1 M9 ERAD sec Dsk2p Rad23p Png1p Uba1p complex, no gene assigned.
- KLMA 40491 OG M1 M8 GNG G4 GOG G2 mature[Golgi] [Golgi] → KLMA 40491 folding [cytoplasm]. KLMA 40491 OG M1 M8 GNG G4 GOG G2 mature transportFromGolgiToOthercompartment, no gene assigned.
- H2O [cytoplasm] + KLMA 40509 translocate 3 [cytoplasm] → KLMA_40509 [endoplasmic reticulum] + KLMA_40509_sp [endoplasmic reticulum]. KLMA_40509 Signal peptidase, no gene assigned.
- KLMA_40509_sp [endoplasmic reticulum] → KLMA 40509 sp [cytoplasm]. KLMA_40509_export sp to cytosol, no gene assigned.
- 8 Ubiquitin for Transfer [cytoplasm] + KLMA_40509_DSB_OG_M1_M9_misf_G5 [endoplasmic reticulum] → 8 Ubiquitin [cytoplasm] + KLMA 40509 DSB OG M1 M9 misf G6 [cytoplasm]. KLMA_40509_DSB_OG_M1_M9_Survaliancecplx formation of misfoled protein_Yos9p_Hrd1p_Hrd3p, no gene assigned.
- KLMA 40509 DSB OG M1 M9 misf G6 [cytoplasm] → 8 N-acetyl-alpha-D-glucosamine 1-phosphate [cytoplasm] + 29 D-mannose [endoplasmic reticulum] + KLMA 40509 misfolding [cytoplasm]. KLMA 40509 DSB OG M1 M9 ERAD sec Dsk2p Rad23p Png1p Uba1p complex, no gene assigned.
- 2 H2O [cytoplasm] + 2 GTP [cytoplasm] + KLMA 40509 DSB OG M1 M8 GNG G4 GOG G2 mature[Golgi] [Golgi] → 2 H+ [cytoplasm] + 2 phosphate [cytoplasm] + 2 GDP [cytoplasm] + KLMA 40509 DSB OG M1 M8 GNG G4 GOG G2 mature COPI G1 [cytoplasm]. KLMA 40509 DSB OG M1 M8 GNG G4 GOG G2 mature GLER COPI formation Arf1p Gea1p Gea2p Rer1p Erd2p Cop1p Sec26p Sec27p Sec21p Ret2p Sec28p Ret3p, no gene assigned.
- KLMA 40509 DSB OG M1 M8 GNG G4 GOG G2 mature COPI G1 [cytoplasm] → KLMA_40509_mature [endoplasmic reticulum]. KLMA 40509 DSB OG M1 M8 GNG G4 GOG G2 mature GLER COPI uncoating and fission Rer1p Ret2p Cop1p Sec27p Sec21p Bet1p, no gene assigned.
- H2O [cytoplasm] + KLMA 40511 translocate 3 [cytoplasm] → KLMA_40511 [endoplasmic reticulum] + KLMA_40511_sp [endoplasmic reticulum]. KLMA_40511 Signal peptidase, no gene assigned.
- dolichyl D-mannosyl phosphate [endoplasmic reticulum] + KLMA_40511 [endoplasmic reticulum] → dolichyl phosphate[endoplasmic reticulum] + KLMA_40511_OG_M1 [endoplasmic reticulum]. KLMA_40511_OG_EROG_Pmt2p_Pmt5p_Pmt1p_Pmt6p_Pmt4p_Pmt3p_complex ER O-glycosylation, no gene assigned.
- KLMA_40511_sp [endoplasmic reticulum] → KLMA 40511 sp [cytoplasm]. KLMA_40511_export sp to cytosol, no gene assigned.
- 8 Ubiquitin for Transfer [cytoplasm] + KLMA_40511_OG_M1_misf_G5 [endoplasmic reticulum] → 8 Ubiquitin [cytoplasm] + KLMA 40511 OG M1 misf G6 [cytoplasm]. KLMA_40511_OG_M1_Survaliancecplx formation of misfoled protein_Yos9p_Hrd1p_Hrd3p, no gene assigned.
- KLMA 40511 OG M1 misf G6 [cytoplasm] → D-mannose [endoplasmic reticulum] + KLMA 40511 misfolding [cytoplasm]. KLMA 40511 OG M1 ERAD sec Dsk2p Rad23p Png1p Uba1p complex, no gene assigned.
- KLMA 40511 OG M1 GOG G2 mature[Golgi] [Golgi] → KLMA 40511 folding [mitochondrion]. KLMA 40511 OG M1 GOG G2 mature transportFromGolgiToOthercompartment, no gene assigned.
- KLMA 40511 folding [mitochondrion] → r 0175 8 complex [cytoplasm]. r_0175_8_complex_formation, no gene assigned.
- KLMA 40511 folding [mitochondrion] → r 1223 3 complex [cytoplasm]. r_1223_3_complex_formation, no gene assigned.
- KLMA 40511 folding [mitochondrion] → r 1225 3 complex [cytoplasm]. r_1225_3_complex_formation, no gene assigned.
- KLMA 40511 folding [mitochondrion] → r 1227 3 complex [cytoplasm]. r_1227_3_complex_formation, no gene assigned.
- KLMA 40511 folding [mitochondrion] → r 1229 3 complex [cytoplasm]. r_1229_3_complex_formation, no gene assigned.
- KLMA 40511 folding [mitochondrion] → r 1231 3 complex [cytoplasm]. r_1231_3_complex_formation, no gene assigned.
- KLMA 40511 folding [mitochondrion] → r 1280 3 complex [cytoplasm]. r_1280_3_complex_formation, no gene assigned.
- KLMA 40511 folding [mitochondrion] → r 1287 3 complex [cytoplasm]. r_1287_3_complex_formation, no gene assigned.
- KLMA 40511 folding [mitochondrion] → r 1290 3 complex [cytoplasm]. r_1290_3_complex_formation, no gene assigned.
- KLMA 40511 folding [mitochondrion] → r 1300 2 complex [cytoplasm]. r_1300_2_complex_formation, no gene assigned.
- KLMA 40511 folding [mitochondrion] → r 1302 3 complex [cytoplasm]. r_1302_3_complex_formation, no gene assigned.
- H2O [cytoplasm] + KLMA 40528 translocate 3 [cytoplasm] → KLMA_40528 [endoplasmic reticulum] + KLMA_40528_sp [endoplasmic reticulum]. KLMA_40528 Signal peptidase, no gene assigned.
- dolichyl D-mannosyl phosphate [endoplasmic reticulum] + KLMA_40528 [endoplasmic reticulum] → dolichyl phosphate[endoplasmic reticulum] + KLMA_40528_OG_M1 [endoplasmic reticulum]. KLMA_40528_OG_EROG_Pmt2p_Pmt5p_Pmt1p_Pmt6p_Pmt4p_Pmt3p_complex ER O-glycosylation, no gene assigned.
- Glucose(3)Mannose(9)GlucoseNAc(2)-PP-dolichol [endoplasmic reticulum] + KLMA_40528_OG_M1 [endoplasmic reticulum] → dolichyl phosphate[endoplasmic reticulum] + KLMA_40528_OG_M1_G3M9 [endoplasmic reticulum]. KLMA_40528_OG_M1_ERNG_NG_OSTC_complex ER N-glycosylation, no gene assigned.
- KLMA_40528_sp [endoplasmic reticulum] → KLMA 40528 sp [cytoplasm]. KLMA_40528_export sp to cytosol, no gene assigned.
- 8 Ubiquitin for Transfer [cytoplasm] + KLMA_40528_OG_M1_M9_misf_G5 [endoplasmic reticulum] → 8 Ubiquitin [cytoplasm] + KLMA 40528 OG M1 M9 misf G6 [cytoplasm]. KLMA_40528_OG_M1_M9_Survaliancecplx formation of misfoled protein_Yos9p_Hrd1p_Hrd3p, no gene assigned.
- KLMA 40528 OG M1 M9 misf G6 [cytoplasm] → 2 N-acetyl-alpha-D-glucosamine 1-phosphate [cytoplasm] + 8 D-mannose [endoplasmic reticulum] + KLMA 40528 misfolding [cytoplasm]. KLMA 40528 OG M1 M9 ERAD sec Dsk2p Rad23p Png1p Uba1p complex, no gene assigned.
- KLMA 40528 OG M1 M8 GNG G4 GOG G2 mature[Golgi] [Golgi] → KLMA 40528 folding [cytoplasm]. KLMA 40528 OG M1 M8 GNG G4 GOG G2 mature transportFromGolgiToOthercompartment, no gene assigned.
- 8 ATP [cytoplasm] + 8 H2O [cytoplasm] + KLMA 40537 translocate 3 [cytoplasm] → 8 H+ [cytoplasm] + 8 ADP [cytoplasm] + 8 phosphate [cytoplasm] + KLMA_40537 [endoplasmic reticulum]. KLMA_40537_Post_translation_PSTA_sec_BIP_NEFS_complex, no gene assigned.
- 8 Ubiquitin for Transfer [cytoplasm] + KLMA_40537_misf_G5 [endoplasmic reticulum] → 8 Ubiquitin [cytoplasm] + KLMA 40537 misf G6 [cytoplasm]. KLMA_40537_Survaliancecplx formation of misfoled protein_Yos9p_Hrd1p_Hrd3p, no gene assigned.
- 2 H2O [cytoplasm] + 2 GTP [cytoplasm] + KLMA 40537 mature[Golgi] [Golgi] → 2 H+ [cytoplasm] + 2 phosphate [cytoplasm] + 2 GDP [cytoplasm] + KLMA 40537 mature COPI G1 [cytoplasm]. KLMA 40537 mature GLER COPI formation Arf1p Gea1p Gea2p Rer1p Erd2p Cop1p Sec26p Sec27p Sec21p Ret2p Sec28p Ret3p, no gene assigned.
- KLMA 40537 mature COPI G1 [cytoplasm] → KLMA_40537_mature [endoplasmic reticulum]. KLMA 40537 mature GLER COPI uncoating and fission Rer1p Ret2p Cop1p Sec27p Sec21p Bet1p, no gene assigned.
- KLMA 40539 translocate 2 [cytoplasm] → KLMA_40539 [endoplasmic reticulum]. KLMA_40539_Post_translation_PSTB_sec_Get1_Get2_complex, no gene assigned.
- 8 Ubiquitin for Transfer [cytoplasm] + KLMA_40539_GPI_G6_M9_misf_G5 [endoplasmic reticulum] → 8 Ubiquitin [cytoplasm] + KLMA 40539 GPI G6 M9 misf G6 [cytoplasm]. KLMA 40539 GPI G6 M9 ERADM sec Sbh1p Sss1p Ssh1p Cdc48p Ubx2p Ufd1p Npl4p complex, no gene assigned.
- KLMA 40539 GPI G6 M9 misf G6 [cytoplasm] → 4 N-acetyl-alpha-D-glucosamine 1-phosphate [cytoplasm] + 14 D-mannose [endoplasmic reticulum] + KLMA 40539 misfolding [cytoplasm]. KLMA 40539 GPI G6 M9 ERAD sec Dsk2p Rad23p Png1p Uba1p complex, no gene assigned.
- 2 H2O [cytoplasm] + 2 GTP [cytoplasm] + KLMA 40539 GPI G6 M8 GNG G4 mature[Golgi] [Golgi] → 2 H+ [cytoplasm] + 2 phosphate [cytoplasm] + 2 GDP [cytoplasm] + KLMA 40539 GPI G6 M8 GNG G4 mature COPI G1 [cytoplasm]. KLMA 40539 GPI G6 M8 GNG G4 mature GLER COPI formation Arf1p Gea1p Gea2p Rer1p Erd2p Cop1p Sec26p Sec27p Sec21p Ret2p Sec28p Ret3p, no gene assigned.
- KLMA 40539 GPI G6 M8 GNG G4 mature COPI G1 [cytoplasm] → KLMA_40539_mature [endoplasmic reticulum]. KLMA 40539 GPI G6 M8 GNG G4 mature GLER COPI uncoating and fission Rer1p Ret2p Cop1p Sec27p Sec21p Bet1p, no gene assigned.
- KLMA_40539_mature [endoplasmic reticulum] → KLMA_40539_folding [endoplasmic reticulum membrane]. KLMA_40539_GPI_G6_M8_GNG_G4_mature_GLER3_final demand, no gene assigned.
- KLMA_40539_folding [endoplasmic reticulum membrane] → r 0876 fwd complex [cytoplasm]. r_0876_fwd_complex_formation, no gene assigned.
- KLMA_40539_folding [endoplasmic reticulum membrane] → r 0876 rvs complex [cytoplasm]. r_0876_rvs_complex_formation, no gene assigned.
- KLMA_40539_folding [endoplasmic reticulum membrane] → r 0885 fwd complex [cytoplasm]. r_0885_fwd_complex_formation, no gene assigned.
- KLMA_40539_folding [endoplasmic reticulum membrane] → r 0885 rvs complex [cytoplasm]. r_0885_rvs_complex_formation, no gene assigned.
- H2O [cytoplasm] + KLMA 40569 translocate 3 [cytoplasm] → KLMA_40569 [endoplasmic reticulum] + KLMA_40569_sp [endoplasmic reticulum]. KLMA_40569 Signal peptidase, no gene assigned.
- 3 Glucose(3)Mannose(9)GlucoseNAc(2)-PP-dolichol [endoplasmic reticulum] + KLMA_40569 [endoplasmic reticulum] → 3 dolichyl phosphate[endoplasmic reticulum] + KLMA_40569_G3M9 [endoplasmic reticulum]. KLMA_40569_ERNG_NG_OSTC_complex ER N-glycosylation, no gene assigned.
- KLMA_40569_sp [endoplasmic reticulum] → KLMA 40569 sp [cytoplasm]. KLMA_40569_export sp to cytosol, no gene assigned.
- 8 Ubiquitin for Transfer [cytoplasm] + KLMA_40569_M9_misf_G5 [endoplasmic reticulum] → 8 Ubiquitin [cytoplasm] + KLMA 40569 M9 misf G6 [cytoplasm]. KLMA_40569_M9_Survaliancecplx formation of misfoled protein_Yos9p_Hrd1p_Hrd3p, no gene assigned.
- KLMA 40569 M9 misf G6 [cytoplasm] → 6 N-acetyl-alpha-D-glucosamine 1-phosphate [cytoplasm] + 21 D-mannose [endoplasmic reticulum] + KLMA 40569 misfolding [cytoplasm]. KLMA 40569 M9 ERAD sec Dsk2p Rad23p Png1p Uba1p complex, no gene assigned.
- H2O [cytoplasm] + GTP [cytoplasm] + KLMA 40569 M8 GNG G4 mature[Golgi] [Golgi] → H+ [cytoplasm] + phosphate [cytoplasm] + GDP [cytoplasm] + KLMA_40569_folding [cell envelope]. KLMA 40569 M8 GNG G4 mature LDSV Arf1p Sec3p Sec5p Sec6p Sec8p Sec10p Sec15p Exo70p Exo84p Sec4p Chc1p Clc1p, no gene assigned.
- KLMA_40569_folding [cell envelope] → r 1591 2 fwd complex [cytoplasm]. r_1591_2_fwd_complex_formation, no gene assigned.
- KLMA_40569_folding [cell envelope] → r 1591 2 rvs complex [cytoplasm]. r_1591_2_rvs_complex_formation, no gene assigned.
- 21 ATP [cytoplasm] + 21 H2O [cytoplasm] + KLMA 40573 translocate 3 [cytoplasm] → 21 H+ [cytoplasm] + 21 ADP [cytoplasm] + 21 phosphate [cytoplasm] + KLMA_40573 [endoplasmic reticulum]. KLMA_40573_Post_translation_PSTA_sec_BIP_NEFS_complex, no gene assigned.
- 8 Ubiquitin for Transfer [cytoplasm] + KLMA_40573_misf_G5 [endoplasmic reticulum] → 8 Ubiquitin [cytoplasm] + KLMA 40573 misf G6 [cytoplasm]. KLMA_40573_ERADM_sec_Sbh1p_Sss1p_Ssh1p_Cdc48p_Ubx2p_Ufd1p_Npl4p_complex, no gene assigned.
- 2 H2O [cytoplasm] + 2 GTP [cytoplasm] + KLMA 40573 mature[Golgi] [Golgi] → 2 H+ [cytoplasm] + 2 phosphate [cytoplasm] + 2 GDP [cytoplasm] + KLMA 40573 mature COPI G1 [cytoplasm]. KLMA 40573 mature GLER COPI formation Arf1p Gea1p Gea2p Rer1p Erd2p Cop1p Sec26p Sec27p Sec21p Ret2p Sec28p Ret3p, no gene assigned.
- KLMA 40573 mature COPI G1 [cytoplasm] → KLMA_40573_mature [endoplasmic reticulum]. KLMA 40573 mature GLER COPI uncoating and fission Rer1p Ret2p Cop1p Sec27p Sec21p Bet1p, no gene assigned.
- H2O [cytoplasm] + KLMA 40583 translocate 3 [cytoplasm] → KLMA_40583 [endoplasmic reticulum] + KLMA_40583_sp [endoplasmic reticulum]. KLMA_40583 Signal peptidase, no gene assigned.
- 6 Glucose(3)Mannose(9)GlucoseNAc(2)-PP-dolichol [endoplasmic reticulum] + KLMA_40583 [endoplasmic reticulum] → 6 dolichyl phosphate[endoplasmic reticulum] + KLMA_40583_G3M9 [endoplasmic reticulum]. KLMA_40583_ERNG_NG_OSTC_complex ER N-glycosylation, no gene assigned.
- KLMA_40583_sp [endoplasmic reticulum] → KLMA 40583 sp [cytoplasm]. KLMA_40583_export sp to cytosol, no gene assigned.
- 8 Ubiquitin for Transfer [cytoplasm] + KLMA_40583_M9_misf_G5 [endoplasmic reticulum] → 8 Ubiquitin [cytoplasm] + KLMA 40583 M9 misf G6 [cytoplasm]. KLMA_40583_M9_Survaliancecplx formation of misfoled protein_Yos9p_Hrd1p_Hrd3p, no gene assigned.
- KLMA 40583 M9 misf G6 [cytoplasm] → 12 N-acetyl-alpha-D-glucosamine 1-phosphate [cytoplasm] + 42 D-mannose [endoplasmic reticulum] + KLMA 40583 misfolding [cytoplasm]. KLMA 40583 M9 ERAD sec Dsk2p Rad23p Png1p Uba1p complex, no gene assigned.
- KLMA 40583 M8 GNG G4 mature[Golgi] [Golgi] → KLMA 40583 folding [mitochondrion]. KLMA 40583 M8 GNG G4 mature transportFromGolgiToOthercompartment, no gene assigned.
- KLMA 40583 folding [mitochondrion] → r 0123 2 complex [cytoplasm]. r_0123_2_complex_formation, no gene assigned.
- KLMA 40588 peptide [cytoplasm] → KLMA 40588 peptide [nucleus]. Importing KLMA_40588 into n, no gene assigned.
- KLMA 40588 subunit [nucleus] → KLMA 40588 subunit [cytoplasm]. export KLMA_40588 subunit from n, no gene assigned.
- H2O [cytoplasm] + KLMA 40592 translocate 3 [cytoplasm] → KLMA_40592 [endoplasmic reticulum] + KLMA_40592_sp [endoplasmic reticulum]. KLMA_40592 Signal peptidase, no gene assigned.
- 2 Glucose(3)Mannose(9)GlucoseNAc(2)-PP-dolichol [endoplasmic reticulum] + KLMA_40592 [endoplasmic reticulum] → 2 dolichyl phosphate[endoplasmic reticulum] + KLMA_40592_G3M9 [endoplasmic reticulum]. KLMA_40592_ERNG_NG_OSTC_complex ER N-glycosylation, no gene assigned.
- KLMA_40592_sp [endoplasmic reticulum] → KLMA 40592 sp [cytoplasm]. KLMA_40592_export sp to cytosol, no gene assigned.
- 8 Ubiquitin for Transfer [cytoplasm] + KLMA_40592_M9_misf_G5 [endoplasmic reticulum] → 8 Ubiquitin [cytoplasm] + KLMA 40592 M9 misf G6 [cytoplasm]. KLMA 40592 M9 ERADM sec Sbh1p Sss1p Ssh1p Cdc48p Ubx2p Ufd1p Npl4p complex, no gene assigned.
- KLMA 40592 M9 misf G6 [cytoplasm] → 4 N-acetyl-alpha-D-glucosamine 1-phosphate [cytoplasm] + 14 D-mannose [endoplasmic reticulum] + KLMA 40592 misfolding [cytoplasm]. KLMA 40592 M9 ERAD sec Dsk2p Rad23p Png1p Uba1p complex, no gene assigned.
- 2 H2O [cytoplasm] + 2 GTP [cytoplasm] + KLMA 40592 M8 GNG G4 mature[Golgi] [Golgi] → 2 H+ [cytoplasm] + 2 phosphate [cytoplasm] + 2 GDP [cytoplasm] + KLMA 40592 M8 GNG G4 mature COPI G1 [cytoplasm]. KLMA 40592 M8 GNG G4 mature GLER COPI formation Arf1p Gea1p Gea2p Rer1p Erd2p Cop1p Sec26p Sec27p Sec21p Ret2p Sec28p Ret3p, no gene assigned.
- KLMA 40592 M8 GNG G4 mature COPI G1 [cytoplasm] → KLMA_40592_mature [endoplasmic reticulum]. KLMA 40592 M8 GNG G4 mature GLER COPI uncoating and fission Rer1p Ret2p Cop1p Sec27p Sec21p Bet1p, no gene assigned.
- KLMA_40592_mature [endoplasmic reticulum] → KLMA_40592_folding [endoplasmic reticulum membrane]. KLMA_40592_M8_GNG_G4_mature_GLER3_final demand, no gene assigned.